Vitamin B6 metabolism in Escherichia coli 2720900
Subsystem of AGORA2 Escherichia coli 2720900, a genome-scale metabolic model of Escherichia coli 2720900, version 2.01. It holds 14 reactions and 17 genes.

1. Erythrose 4-phosphate dehydrogenase, EC 1.2.1.72
   D-Erythrose 4-phosphate + H2O + NAD+ <=> 4-Phospho-D-erythronate + 2 H+ + NADH  (cytosol)
   Genes: 1116120.3.1836.peg
   MetaNetX MNXR1822

2. Erythronate 4-phosphate (4per) dehydrogenase, EC 1.1.1.290
   4-Phospho-D-erythronate + NAD+ <=> H+ + NADH + 2-Oxo-3-hydroxy-4-phosphobutanoate  (cytosol)
   Genes: 1116120.3.2837_3.peg
   MetaNetX MNXR4160

3. O-Phospho-4-hydroxy-L-threonine:2-oxoglutarate aminotransferase, EC 2.6.1.52
   L-glutamate + 2-Oxo-3-hydroxy-4-phosphobutanoate <=> 2-Oxoglutarate + O-Phospho-4-hydroxy-L-threonine  (cytosol)
   Genes: 1116120.3.1248.peg
   MetaNetX MNXR32039

4. 4-Hydroxy-L-threonine synthase, EC 4.2.3.1
   H2O + O-Phospho-4-hydroxy-L-threonine => 4-Hydroxy-L-threonine + phosphate  (cytosol)
   Genes: WP_000781063.1 or EC2720900_RS24210
   MetaNetX MNXR239

5. NAD-dependent threonine 4-phosphate dehydrogenase, EC 1.1.1.262
   NAD+ + O-Phospho-4-hydroxy-L-threonine <=> 2-Amino-3-oxo-4-phosphonooxybutyrate + H+ + NADH  (cytosol)
   Genes: 1116120.3.191_6.peg
   MetaNetX MNXR85368

6. 4-hydroxythreonine-4-phosphate dehydrogenase, EC 1.1.1.262
   2-Amino-3-oxo-4-phosphonooxybutyrate + H+ => 3-Amino-2-oxopropyl phosphate + CO2  (cytosol)
   Genes: EC2720900_RS23975
   MetaNetX MNXR85587

7. pyridoxine 5-phosphate synthase, EC 2.6.99.2
   3-Amino-2-oxopropyl phosphate + 1-deoxy-D-xylulose 5-phosphate => 2 H2O + H+ + Pyridoxine 5-phosphate + phosphate  (cytosol)
   Genes: 1116120.3.3079.peg
   MetaNetX MNXR8716

8. Pyridoxine 5-Phosphate Oxidase, EC 1.4.3.5
   O2 + Pyridoxine 5-phosphate => Hydrogen peroxide + Pyridoxal 5-phosphate  (cytosol)
   Genes: 1116120.3.2079.peg
   MetaNetX MNXR4138

9. pyridoxine 5-phosphate oxidase (anaerboic, EC 1.4.3.5
   NAD+ + Pyridoxine 5-phosphate => H+ + NADH + Pyridoxal 5-phosphate  (cytosol)

10. 4-(phosphonooxy)threonine:NAD oxidoreductase
   NAD+ + O-Phospho-4-hydroxy-L-threonine <=> 3-Amino-2-oxopropyl phosphate + CO2 + NADH  (cytosol)
   Genes: EC2720900_RS23975

11. Pyridoxamine Kinase, EC 2.7.1.35
   ATP + Pyridoxamine => ADP + H+ + Pyridoxamine 5-phosphate  (cytosol)
   Genes: (EC2720900_RS11570 or EC2720900_RS15535 or WP_000789751.1) or (EC2720900_RS24215 or WP_000241660.1)
   Rhea 25107; KEGG R02493; MetaNetX MNXR103357

12. Pyridoxamine 5-Phosphate Oxidase, EC 1.4.3.5
   H2O + O2 + Pyridoxamine 5-phosphate => Hydrogen peroxide + Ammonium + Pyridoxal 5-phosphate  (cytosol)
   Genes: EC2720900_RS15525
   MetaNetX MNXR84084

13. Pyridoxal Kinase, EC 2.7.1.35
   ATP + Pyridoxal => ADP + H+ + Pyridoxal 5-phosphate  (cytosol)
   Genes: 1116120.3.2077_11.peg or 1116120.3.2931_11.peg
   Rhea 10227; KEGG R00174; MetaNetX MNXR103361

14. Pyridoxine Kinase, EC 2.7.1.35
   ATP + Pyridoxine => ADP + H+ + Pyridoxine 5-phosphate  (cytosol)
   Genes: (EC2720900_RS15535 or EC2720900_RS11570 or WP_000789751.1) or (WP_000241660.1 or EC2720900_RS24215)
   Rhea 25111; KEGG R01909; MetaNetX MNXR103362

Genes: WP_000781063.1, EC2720900_RS24210, EC2720900_RS23975, 1116120.3.1836.peg, 1116120.3.1248.peg, 1116120.3.2079.peg, 1116120.3.3079.peg, 1116120.3.2837_3.peg, 1116120.3.191_6.peg, EC2720900_RS15525, EC2720900_RS11570, EC2720900_RS15535, WP_000789751.1, EC2720900_RS24215, WP_000241660.1, 1116120.3.2077_11.peg, 1116120.3.2931_11.peg